MegaModel for ASV00058 from 10 GCFs (ModelSEED/ProjectNotebooks): Glycolysis / Gluconeogenesis
Organism: Limosilactobacillus reuteri MM2-3
17 reactions and 25 genes.
The model file names no subsystems; reactions are grouped by the subsystem or pathway that their identifiers have in BiGG, VMH, KEGG or MetaCyc, so a group may be only a fragment of its pathway.

- D-Glycerate 2-phosphate <-> Phosphoenolpyruvate + H2O in the cytosol. Enolase (EC 4.2.1.11), encoded by 585517.3.peg.1178.
- ADP + H+ + Phosphoenolpyruvate -> ATP + Pyruvate in the cytosol. Pyruvate Kinase (EC 2.7.1.40), encoded by 585517.3.peg.1390.
- L-lactate + NAD+ <-> H+ + NADH + Pyruvate in the cytosol. L-Lactate Dehydrogenase (EC 1.1.1.27), encoded by 585517.3.peg.1356 or (585517.3.peg.1581 and 585517.3.peg.1700) or 585517.3.peg.364 or 585517.3.peg.593 or 585517.3.peg.820.
- beta D-glucose <-> D-glucose in the cytosol. aldose 1-epimerase (glucose), reversible (EC 5.1.3.3), encoded by 585517.3.peg.734.
- ATP + D-glucose -> ADP + D-Glucose 6-phosphate + H+ in the cytosol. Hexokinase (D-Glucose:ATP) (EC 2.7.1.1, 2.7.1.2), encoded by 585517.3.peg.1764.
- D-Glucose 6-phosphate <-> D-Fructose 6-phosphate in the cytosol. Glucose-6-Phosphate Isomerase (EC 5.3.1.9), encoded by 585517.3.peg.1147.
- beta-D-glucose 6-phosphate <-> D-Fructose 6-phosphate in the cytosol. beta-D-Glucose 6-phosphate ketol-isomerase (EC 5.3.1.9), encoded by 585517.3.peg.1147.
- ATP + D-Fructose 6-phosphate -> ADP + D-Fructose 1,6-bisphosphate + H+ in the cytosol. Phosphofructokinase (EC 2.7.1.11), no gene assigned.
- D-Fructose 1,6-bisphosphate <-> Dihydroxyacetone phosphate + Glyceraldehyde 3-phosphate in the cytosol. Fructose-Bisphosphate Aldolase (EC 4.1.2.13), encoded by 585517.3.peg.1623.
- Dihydroxyacetone phosphate <-> Glyceraldehyde 3-phosphate in the cytosol. Triose-Phosphate Isomerase (EC 5.3.1.1), encoded by 585517.3.peg.1179 or 585517.3.peg.1557 or 585517.3.peg.1622.
- Glyceraldehyde 3-phosphate + NAD+ + phosphate <-> 3-Phospho-D-glyceroyl phosphate + H+ + NADH in the cytosol. Glyceraldehyde-3-Phosphate Dehydrogenase (EC 1.2.1.12, 1.2.1.59), encoded by 585517.3.peg.1181.
- 3-Phospho-D-glycerate + ATP <-> 3-Phospho-D-glyceroyl phosphate + ADP in the cytosol. Phosphoglycerate Kinase (EC 2.7.2.3), encoded by 585517.3.peg.1180.
- Dihydrolipolprotein + NAD+ -> Lipoylprotein + H+ + NADH in the cytosol. glycine-cleavage complex (EC 1.8.1.4), encoded by 585517.3.peg.1094 or 585517.3.peg.1094.
- ATP + beta D-glucose -> ADP + beta-D-glucose 6-phosphate + H+ in the cytosol. ATPD-glucose 6-phosphotransferase (EC 2.7.1.1), encoded by 585517.3.peg.1764.
- beta D-Glucose 1-phosphate <-> beta-D-glucose 6-phosphate in the cytosol. phosphoglucomutase (EC 5.4.2.2), encoded by 585517.3.peg.462 or 585517.3.peg.532.
- dihydrolipoamide + NAD+ -> H+ + lipoamide + NADH in the cytosol. pyruvate dehydrogenase (dihydrolipoamide dehydrogenase) (EC 1.8.1.4), encoded by 585517.3.peg.1278 or 585517.3.peg.1562.
- D-Glycerate 2-phosphate <-> 3-Phospho-D-glycerate in the cytosol. Phosphoglycerate Mutase (EC 5.4.2.1, 5.4.2.11, 5.4.2.12), encoded by 585517.3.peg.1057 or 585517.3.peg.1453 or 585517.3.peg.550.